One subsystem of EMBL GEMs Leuconostoc lactis WiKim40, a genome-scale metabolic model of Leuconostoc lactis WiKim40: 37 reactions and 2 genes.
The model file names no subsystems; reactions are grouped by the subsystem or pathway that their identifiers have in BiGG, VMH, KEGG or MetaCyc, so a group may be only a fragment of its pathway.

- 2',3'-Cyclic AMP [extracellular space] <=> 2',3'-Cyclic AMP [periplasm]. 23cAMP transport via diffusion (extracellular to periplasm), no gene assigned.
- 2',3'-Cyclic CMP [extracellular space] <=> 2',3'-Cyclic CMP [periplasm]. 23cCMP transport via diffusion (extracellular to periplasm), no gene assigned.
- 2',3'-Cyclic GMP [extracellular space] <=> 2',3'-Cyclic GMP [periplasm]. 23cGMP transport via diffusion (extracellular to periplasm), no gene assigned.
- L-alanine-D-glutamate-meso-2,6-diaminoheptanedioate [extracellular space] <=> L-alanine-D-glutamate-meso-2,6-diaminoheptanedioate [periplasm]. LalaDgluMdap (tripeptide) transport via diffusion (extracellular to periplasm), no gene assigned.
- L-alanine-D-glutamate-meso-2,6-diaminoheptanedioate-D-alanine [extracellular space] <=> L-alanine-D-glutamate-meso-2,6-diaminoheptanedioate-D-alanine [periplasm]. LalaDgluMdapDala (pentapeptide) transport via diffusion (extracellular to periplasm), no gene assigned.
- Adenine [extracellular space] <=> Adenine [periplasm]. Adenine transport via diffusion (extracellular to periplasm), no gene assigned.
- 2-Oxoglutarate [extracellular space] <=> 2-Oxoglutarate [periplasm]. Alpha-ketoglutarate transport via diffusion (extracellular to periplasm), no gene assigned.
- L-Alanine [extracellular space] <=> L-Alanine [periplasm]. L-alanine transport via diffusion (extracellular to periplasm), no gene assigned.
- N-Acetyl-D-glucosamine(anhydrous)N-Acetylmuramic acid [extracellular space] <=> N-Acetyl-D-glucosamine(anhydrous)N-Acetylmuramic acid [periplasm]. GlcNAc-anhMurNAc transport via diffusion (extracellular to periplasm), no gene assigned.
- L-Arginine [extracellular space] <=> L-Arginine [periplasm]. L-arginine transport via diffusion (extracellular to periplasm), no gene assigned.
- Beta-Alanine [extracellular space] <=> Beta-Alanine [periplasm]. Beta-alanine transport via diffusion (extracellular to periplasm), no gene assigned.
- Calcium [extracellular space] <=> Calcium [periplasm]. Calcium (Ca+2) transport via diffusion (extracellular to periplasm) (EC 3.6.3.8), no gene assigned.
- Chloride [extracellular space] <=> Chloride [periplasm]. Chloride (Cl-1) transport via diffusion (extracellular to periplasm), no gene assigned.
- L-Carnitine [extracellular space] <=> L-Carnitine [periplasm]. L-carnitine transport via diffusion (extracellular to periplasm), no gene assigned.
- L-Cysteine [extracellular space] <=> L-Cysteine [periplasm]. L-cysteine transport via diffusion (extracellular to periplasm), no gene assigned.
- D Arabinose [extracellular space] <=> D Arabinose [periplasm]. D-arabinose transport via diffusion (extracellular to periplasm), encoded by WP_068852483.1.
- Deoxyribose [extracellular space] <=> Deoxyribose [periplasm]. Deoxyribose transport via diffusion extracellular to periplasm, no gene assigned.
- D-Serine [extracellular space] <=> D-Serine [periplasm]. D-serine transport via diffusion (extracellular to periplasm), no gene assigned.
- Fe2+ [extracellular space] <=> Fe2+ [periplasm]. Iron (II) transport via diffusion (extracellular to periplasm), no gene assigned.
- D-Fructose [extracellular space] <=> D-Fructose [periplasm]. D-fructose transport via diffusion (extracellular to periplasm), no gene assigned.
- Glycine [extracellular space] <=> Glycine [periplasm]. Glycine transport via diffusion (extracellular to periplasm), no gene assigned.
- Guanosine [extracellular space] <=> Guanosine [periplasm]. Guanosine transport via diffusion (extracellular to periplasm), no gene assigned.
- H2O [extracellular space] <=> H2O [periplasm]. H2O transport via diffusion (extracellular to periplasm), spontaneous (no gene).
- Hydrogen sulfide [extracellular space] <=> Hydrogen sulfide [periplasm]. H2s transport via diffusion (extracellular to periplasm), no gene assigned.
- 3-hydroxycinnamic acid [extracellular space] <=> 3-hydroxycinnamic acid [periplasm]. 3-hydroxycinnamic acid transport via diffusion (extracellular to periplasm), no gene assigned.
- L-Histidine [extracellular space] <=> L-Histidine [periplasm]. L-histidine transport via diffusion (extracellular to periplasm), no gene assigned.
- 3-(3-hydroxy-phenyl)propionate [extracellular space] <=> 3-(3-hydroxy-phenyl)propionate [periplasm]. 3-(3-hydroxyphenyl)propionate transport via diffusion (extracellular to periplasm), no gene assigned.
- Potassium [extracellular space] <=> Potassium [periplasm]. Potassium transport via diffusion (extracellular to periplasm), no gene assigned.
- L-Lysine [extracellular space] <=> L-Lysine [periplasm]. L-lysine transport via diffusion (extracellular to periplasm), no gene assigned.
- Magnesium [extracellular space] <=> Magnesium [periplasm]. Magnesium (Mg+2) transport via diffusion (extracellular to periplasm), no gene assigned.
- Ammonium [extracellular space] <=> Ammonium [periplasm]. Ammonia transport via diffusion (extracellular to periplasm), spontaneous (no gene).
- Phosphate [extracellular space] <=> Phosphate [periplasm]. Phosphate transport via diffusion (extracellular to periplasm), no gene assigned.
- Putrescine [extracellular space] <=> Putrescine [periplasm]. Putrescine transport via diffusion (extracellular to periplasm), no gene assigned.
- Raffinose [extracellular space] <=> Raffinose [periplasm]. Raffinose transport transport via diffusion extracellular to periplasm, encoded by WP_068852483.1.
- Sucrose [extracellular space] <=> Sucrose [periplasm]. Sucrose transport transport via diffusion (extracellular to periplasm), no gene assigned.
- Sucrose [periplasm] => Sucrose [cytosol]. Sucrose transport via permease, encoded by WP_014335304.1.
- D-Xylose [extracellular space] <=> D-Xylose [periplasm]. D-xylose transport via diffusion (extracellular to periplasm), no gene assigned.

Genes: WP_068852483.1, WP_014335304.1

Subsystem: Transport, Outer Membrane Porin